Pathway: Alanine, aspartate and glutamate metabolism - Yersinia pestis Pestoides F (biovar Antiqua)
KEGG pathway ypp00250
Organism: Yersinia pestis Pestoides F (biovar Antiqua) (Prokaryotes > Bacteria > Enterobacteria > Yersinia)
Projected from a reference pathway through KEGG orthologs, so not all of it need apply to this organism.
Class: Metabolism > Amino acid metabolism

[GABA (gamma-Aminobutyrate) shunt (module M00027, partly present)]
1. L-Glutamate => 4-Aminobutanoate. Reaction R00261. No gene is listed for this step.
2. 4-Aminobutanoate <=> Succinate semialdehyde. 4-Aminobutanoate + 2-Oxoglutarate <=> Succinate semialdehyde + L-Glutamate (R01648, EC 2.6.1.19). Catalysed by 4-aminobutyrate aminotransferase: YPDSF_2194.
3. Succinate semialdehyde => Succinate. Succinate semialdehyde + NAD+ + H2O <=> Succinate + NADH + H+ (R00713, EC 1.2.1.16). Catalysed by succinate-semialdehyde dehydrogenase / glutarate-semialdehyde dehydrogenase: YPDSF_0294, YPDSF_2406. Alternatively: Succinate semialdehyde + NADP+ + H2O <=> Succinate + NADPH + H+ (R00714, EC 1.2.1.16, 1.2.1.79). Catalysed by succinate-semialdehyde dehydrogenase / glutarate-semialdehyde dehydrogenase: YPDSF_0294, YPDSF_2406.

[Further reactions]
* L-Glutamate <=> Ammonia + 2-Oxoglutarate. L-Glutamate + NADP+ + H2O <=> 2-Oxoglutarate + Ammonia + NADPH + H+ (R00248, EC 1.4.1.13, 1.4.1.4). Catalysed by glutamate dehydrogenase (NADP+): YPDSF_3336; glutamate synthase (NADPH) large chain: YPDSF_0340; glutamate synthase (NADPH) small chain: YPDSF_0339.
* L-Glutamine + 2-Oxoglutarate => L-Glutamate. 2 L-Glutamate + NADP+ <=> L-Glutamine + 2-Oxoglutarate + NADPH + H+ (R00114, EC 1.4.1.13). Catalysed by glutamate synthase (NADPH) large chain: YPDSF_0340; glutamate synthase (NADPH) small chain: YPDSF_0339.
* L-Glutamate => L-Glutamine. ATP + L-Glutamate + Ammonia <=> ADP + Orthophosphate + L-Glutamine (R00253, EC 6.3.1.2). Catalysed by glutamine synthetase: YPDSF_3880.
* L-Glutamine => Ammonia + L-Glutamate. L-Glutamine + H2O <=> L-Glutamate + Ammonia (R00256, EC 3.5.1.2, 6.3.5.5). Catalysed by glutaminase: YPDSF_0565, YPDSF_1184; carbamoyl-phosphate synthase large subunit: YPDSF_3151; carbamoyl-phosphate synthase small subunit: YPDSF_3152.
* L-Glutamine => Carbamoyl phosphate. 2 ATP + L-Glutamine + HCO3- + H2O <=> 2 ADP + Orthophosphate + L-Glutamate + Carbamoyl phosphate (R00575, EC 6.3.5.5). Catalysed by carbamoyl-phosphate synthase large subunit: YPDSF_3151; carbamoyl-phosphate synthase small subunit: YPDSF_3152.
* 2-Oxoglutaramate => 2-Oxoglutarate. 2-Oxoglutaramate + H2O <=> 2-Oxoglutarate + Ammonia (R00269, EC 3.5.1.3). Catalysed by omega-amidase: YPDSF_2884.
* L-Glutamine => D-Glucosamine 6-phosphate. L-Glutamine + D-Fructose 6-phosphate <=> L-Glutamate + D-Glucosamine 6-phosphate (R00768, EC 2.6.1.16). Catalysed by glutamine---fructose-6-phosphate transaminase (isomerizing): YPDSF_3917.
* L-Glutamine => 5-Phosphoribosylamine. 5-Phosphoribosylamine + Diphosphate + L-Glutamate <=> L-Glutamine + 5-Phospho-alpha-D-ribose 1-diphosphate + H2O (R01072, EC 2.4.2.14). Catalysed by amidophosphoribosyltransferase: YPDSF_1989.
* (S)-1-Pyrroline-5-carboxylate <=> L-Glutamate. (S)-1-Pyrroline-5-carboxylate + NAD+ + 2 H2O <=> L-Glutamate + NADH + H+ (R00707, EC 1.2.1.88). Catalysed by RHH-type transcriptional regulator, proline utilization regulon repressor / proline dehydrogenase / delta 1-pyrroline-5-carboxylate dehydrogenase: YPDSF_1274.
* (S)-1-Pyrroline-5-carboxylate <=> L-Glutamate. (S)-1-Pyrroline-5-carboxylate + NADP+ + 2 H2O <=> L-Glutamate + NADPH + H+ (R00708, EC 1.2.1.88). Catalysed by RHH-type transcriptional regulator, proline utilization regulon repressor / proline dehydrogenase / delta 1-pyrroline-5-carboxylate dehydrogenase: YPDSF_1274.
* L-Alanine <=> Pyruvate. L-Alanine + 2-Oxoglutarate <=> Pyruvate + L-Glutamate (R00258, EC 2.6.1.2). Catalysed by alanine-synthesizing transaminase: YPDSF_1967.
* 2-Oxosuccinamate => Oxaloacetate. 2-Oxosuccinamate + H2O <=> Oxaloacetate + Ammonia (R00348, EC 3.5.1.3). Catalysed by omega-amidase: YPDSF_2884.
* L-Aspartate <=> Oxaloacetate. L-Aspartate + 2-Oxoglutarate <=> Oxaloacetate + L-Glutamate (R00355, EC 2.6.1.1). Catalysed by aspartate aminotransferase: YPDSF_2285.
* L-Aspartate => Oxaloacetate. L-Aspartate + H2O + Oxygen <=> Oxaloacetate + Ammonia + Hydrogen peroxide (R00357, EC 1.4.3.16). Catalysed by L-aspartate oxidase: YPDSF_1561.
* L-Aspartate => L-Asparagine. ATP + L-Aspartate + Ammonia <=> AMP + Diphosphate + L-Asparagine (R00483, EC 6.3.1.1). Catalysed by aspartate--ammonia ligase: YPDSF_3902.
* L-Asparagine => L-Aspartate. L-Asparagine + H2O <=> L-Aspartate + Ammonia (R00485, EC 3.5.1.1). Catalysed by L-asparaginase: YPDSF_0973, YPDSF_2309.
* L-Aspartate => Fumarate. L-Aspartate <=> Fumarate + Ammonia (R00490, EC 4.3.1.1). Catalysed by aspartate ammonia-lyase: YPDSF_3625.
* L-Aspartate <=> L-Asparagine. ATP + L-Aspartate + L-Glutamine + H2O <=> AMP + Diphosphate + L-Asparagine + L-Glutamate (R00578, EC 6.3.5.4). Catalysed by asparagine synthase (glutamine-hydrolysing): YPDSF_2630.
* L-Aspartate => N6-(1,2-Dicarboxyethyl)-AMP. GTP + IMP + L-Aspartate <=> GDP + Orthophosphate + N6-(1,2-Dicarboxyethyl)-AMP (R01135, EC 6.3.4.4). Catalysed by adenylosuccinate synthase: YPDSF_3596.
* N6-(1,2-Dicarboxyethyl)-AMP => Fumarate. N6-(1,2-Dicarboxyethyl)-AMP <=> Fumarate + AMP (R01083, EC 4.3.2.2). Catalysed by adenylosuccinate lyase: YPDSF_1812.
* L-Aspartate => N-Carbamoyl-L-aspartate. Carbamoyl phosphate + L-Aspartate <=> Orthophosphate + N-Carbamoyl-L-aspartate (R01397, EC 2.1.3.2). Catalysed by aspartate carbamoyltransferase catalytic subunit: YPDSF_0309; aspartate carbamoyltransferase regulatory subunit: YPDSF_0308.
* L-Aspartate => N-(L-Arginino)succinate. ATP + L-Citrulline + L-Aspartate <=> AMP + Diphosphate + N-(L-Arginino)succinate (R01954, EC 6.3.4.5). Catalysed by argininosuccinate synthase: YPDSF_1406.
* N-(L-Arginino)succinate => Fumarate. N-(L-Arginino)succinate <=> Fumarate + L-Arginine (R01086, EC 4.3.2.1). Catalysed by argininosuccinate lyase: YPDSF_3535.

[Compounds on the reference map, across all species]
Ammonia; Pyruvate; L-Glutamate; 2-Oxoglutarate; Oxaloacetate; L-Alanine; Succinate; L-Aspartate; L-Glutamine; Fumarate; L-Asparagine; Citrate; Carbamoyl phosphate; Succinate semialdehyde; 4-Aminobutanoate; D-Glucosamine 6-phosphate; D-Aspartate; N-Carbamoyl-L-aspartate; 2-Oxoglutaramate; N-Acetyl-L-aspartate; 2-Oxosuccinamate; 5-Phosphoribosylamine; N-(L-Arginino)succinate; N6-(1,2-Dicarboxyethyl)-AMP; (S)-1-Pyrroline-5-carboxylate; N-Acetylaspartylglutamate; beta-Citryl-L-glutamate; N-Acetylaspartylglutamylglutamate

[Related pathways]
* Glycolysis / Gluconeogenesis; Citrate cycle (TCA cycle); Arginine biosynthesis; Purine metabolism; Pyrimidine metabolism; Glycine, serine and threonine metabolism; Monobactam biosynthesis; Lysine biosynthesis; Arginine and proline metabolism; Histidine metabolism; beta-Alanine metabolism; Cyanoamino acid metabolism; D-Amino acid metabolism; Glutathione metabolism; Amino sugar and nucleotide sugar metabolism; Pyruvate metabolism; Glyoxylate and dicarboxylate metabolism; Butanoate metabolism; C5-Branched dibasic acid metabolism; Nicotinate and nicotinamide metabolism; Pantothenate and CoA biosynthesis; Porphyrin metabolism; Nitrogen metabolism
